Gut microbiome atlas model msp_0194: Butanoate metabolism
Organism: [Clostridium] sp. 42 12 & CAG:75 (metagenomic species pangenome msp_0194)
9 reactions.
The model file names no subsystems; reactions are grouped by the subsystem or pathway that their identifiers have in BiGG, VMH, KEGG or MetaCyc, so a group may be only a fragment of its pathway.

reaction | equation | compartment | EC | gene rule | PMID
rxn00871: Butanoyl-CoA:orthophosphate butanoyltransferase | Phosphate + H+ + Butyryl-CoA <-> CoA + Butanoylphosphate | cytosol | 2.3.1.19 | - | -
rxn01236: ATP:butyrate 1-phosphotransferase | ADP + Butanoylphosphate -> ATP + H+ + Butyrate | cytosol | 2.7.2.7 | - | -
rxn01201: 4-Hydroxybutanoate:NAD+ oxidoreductase | NADH + H+ + 4-Oxobutanoate -> NAD + 4-Hydroxybutanoate | cytosol | 1.1.1.61 | - | -
rxn03641: acetyl-CoA: 4-hydroxybutanoate CoA transferase | Acetyl-CoA + 4-Hydroxybutanoate <-> Acetate + 4-Hydroxybutyryl-CoA | cytosol | 2.8.3.- | - | -
rxn03642: 4-hydroxybutyryl-CoA dehydratase | 4-Hydroxybutyryl-CoA <-> H2O + 3-Butenoyl-CoA | cytosol | 4.2.1.120 | - | -
rxn02171: Vinylacetyl-CoA delta3-delta2-isomerase | 3-Butenoyl-CoA <-> Crotonyl-CoA | cytosol | 5.3.3.3 | - | -
rxn01685: Acetoin:NAD+ oxidoreductase | NADH + H+ + DTYL -> NAD + ACTN | cytosol | 1.1.1.5, 1.1.1.4 | - | -
rxn02527 | NADH + H+ + Butanal -> NAD + n-Butanol | cytosol | 1.1.1.- | - | -
rxn02528 | NADPH + H+ + Butanal <-> NADP + n-Butanol | cytosol | 1.1.1.- | - | -